output_orthofinder_from_HS (PaulineGHG/aucomana): nicotine biosynthesis
Organism: an organism or community that the file does not name
3 reactions and 3 genes.

- L-aspartate + dioxygen -> H+ + 2-iminosuccinate + hydrogen peroxide in the cytosol. L-aspartate oxidase, encoded by EC042_2778.
- 2-iminosuccinate + glycerone phosphate -> quinolinate + 2 H2O + phosphate in the cytosol. quinolinate synthetase complex, A subunit, encoded by EC042_0770.
- 5-phospho-α-D-ribose 1-diphosphate + quinolinate + 2 H+ -> CO2 + β-nicotinate D-ribonucleotide + diphosphate in the cytosol. nicotinate-nucleotide diphosphorylase (carboxylating), encoded by EC042_0108.

Genes: EC042_2778, EC042_0770, EC042_0108